392021.5 (emmamglass/PATHGENN): Citrate cycle (TCA cycle)
Organism: Rickettsia rickettsii str. 'Sheila Smith'
12 reactions and 15 genes.
The model file names no subsystems; reactions are grouped by the subsystem or pathway that their identifiers have in BiGG, VMH, KEGG or MetaCyc, so a group may be only a fragment of its pathway.
Identifiers like rri:A1G_03360 are KEGG genes, often of other species, which seem to stand in for this genome's matching genes.

1. Succinate Thiokinase (rxn28991_c), EC 6.2.1.5
   Succinate + ATP + CoA <=> Succinyl-CoA + ADP + Phosphate  (cytosol)
   Genes: rri:A1G_03360 or rri:A1G_03365

2. 2-oxoacid dehydrogenase family protein (rxn31235_c), EC 2.3.1.61
   Succinyl-CoA + Dihydrolipoamide-E <=> S-Succinyldihydrolipoamide-E + CoA  (cytosol)
   Genes: rri:A1G_01290

3. 2-oxoglutarate dehydrogenase E1 component, putative / oxoglutarate decarboxylase, putative / alpha-ketoglutaric dehydrogenase, putative (rxn31243_c), EC 1.2.4.2
   Enzyme N6-(lipoyl)lysine + 3-Carboxy-1-hydroxypropyl-ThPP <=> S-Succinyldihydrolipoamide-E + TPP  (cytosol)
   Genes: rfe:RF_1092 or rri:A1G_01300

4. 2-Oxoglutarate Dehydrogenase E1 Component, Putative / Oxoglutarate Decarboxylase, Putative / Alpha-Ketoglutaric Dehydrogenase, Putative (rxn31217_c), EC 1.2.4.2
   2-Oxoglutarate + TPP + H+ => 3-Carboxy-1-hydroxypropyl-ThPP + CO2  (cytosol)
   Genes: rfe:RF_1092 or rri:A1G_01300

5. Fumarate Hydratase (rxn33856_c), EC 4.2.1.2
   L-Malate <=> Fumarate + H2O  (cytosol)
   Genes: ots:OTBS_0570 or rri:A1G_05585

6. Complex_II (rxn30643_c), EC 1.3.5.1
   Q + Succinate <=> QH2 + Fumarate  (cytosol)
   Genes: rri:A1G_00980 or rri:A1G_00440 or rri:A1G_00975 or rri:A1G_00965

7. Malate Dehydrogenase (Nad) (rxn34245_c), EC 1.1.1.299, 1.1.1.37
   NAD + L-Malate <=> NADH + Oxaloacetate + H+  (cytosol)
   Genes: rri:A1G_02950

8. Citrate Synthase (rxn34204_c), EC 2.3.3.1, 2.3.3.16, 2.3.3.3
   H2O + Acetyl-CoA + Oxaloacetate => CoA + H+ + Citrate  (cytosol)
   Genes: rri:A1G_07170

9. Aconitate Hydratase (rxn33231_c), EC 4.2.1.3, 4.2.1.4
   Citrate <=> H2O + cis-Aconitate  (cytosol)
   Genes: rri:A1G_06750

10. Aconitate Hydratase, Cytoplasmic, Putative / Citrate Hydro-Lyase/Aconitase, Putative (rxn34304_c), EC 4.2.1.3
   cis-Aconitate + H2O <=> Isocitrate  (cytosol)
   Genes: rri:A1G_06750

11. Isocitrate:Nadp+ Oxidoreductase (rxn32171_c), EC 1.1.1.42
   NADP + Isocitrate <=> NADPH + H+ + Oxalosuccinate  (cytosol)
   Genes: rri:A1G_02020

12. IDH (ambiguous) (rxn25051_c), EC 1.1.1.42, 4.1.1.-
   Oxalosuccinate + H+ => CO2 + 2-Oxoglutarate  (cytosol)
   Genes: rri:A1G_02020

Genes: rri:A1G_03360, rri:A1G_03365, rri:A1G_06750, ots:OTBS_0570, rri:A1G_05585, rri:A1G_00980, rri:A1G_00440, rri:A1G_00975, rri:A1G_00965, rfe:RF_1092, rri:A1G_01300, rri:A1G_02950, rri:A1G_02020, rri:A1G_01290, rri:A1G_07170